One subsystem of bin_019 (David-Lee86/min-com-choc), a genome-scale metabolic model of an organism or community that the file does not name: 4 reactions and 4 genes.

reaction | equation | compartment | EC | gene rule | PMID
Guanosine 5'-monophosphate phosphohydrolase | GMP + H2O → guanosine + phosphate | cytosol | - | (bin_019_contig16_68906_69607_+) or (bin_019_contig1_171292_172044_+) | -
guanosine:orthophosphate ribosyltransferase | guanosine + phosphate ⇌ guanine + α-D-ribose-1-phosphate | cytosol | - | bin_019_contig7_39125_39409_- | -
Guanine aminohydrolase | H+ + H2O + guanine → ammonium + xanthine | cytosol | - | bin_019_contig15_227578_228900_- | -
xanthine:NAD+ oxidoreductase | xanthine + NAD+ + H2O ⇌ urate + NADH + H+ | cytosol | - | - | -

Subsystem: guanosine nucleotides degradation III